One subsystem of AGORA2 Acinetobacter baumannii NIPH 60, a genome-scale metabolic model of Acinetobacter baumannii NIPH 60, version 2.01: 3 reactions and 2 genes.

reaction | equation | compartment | EC | gene rule | PMID
nitrate reductase NADH | H+ + NADH + Nitrate -> H2O + NAD+ + Nitrite | cytosol | 1.7.1.1 | 1217647.3.986_34.peg | -
nitrate reductase NADPH | H+ + NADPH + Nitrate -> H2O + NADP+ + Nitrite | cytosol | 1.7.1.3 | 1217647.3.986_34.peg | -
Ureidoglycolate hydrolase | H2O + 2 H+ + (-)-Ureidoglycolate -> CO2 + glyoxylate + 2 Ammonium | cytosol | 3.5.3.19 | F961_RS08290 | -

Genes: 1217647.3.986_34.peg, F961_RS08290

Subsystem: Nitrogen metabolism